SRR9275076.asm1 (Gibbons-Lab/2021_microbiome_course_data): Inorganic Ion Transport and Metabolism
Organism: an organism or community that the file does not name
47 reactions and 44 genes.
The model file names no subsystems; reactions are grouped by the subsystem or pathway that their identifiers have in BiGG, VMH, KEGG or MetaCyc, so a group may be only a fragment of its pathway.

1. Calcium / sodium antiporter (1:1) (CAt6pp)
   Calcium [cytosol] + Sodium [periplasm] <-> Calcium [periplasm] + Sodium [cytosol]

2. Copper (Cu+2) ABC transporter (periplasm) (CU2abcpp), EC 3.6.3.4
   ATP [cytosol] + Copper [cytosol] + H2O [cytosol] -> ADP [cytosol] + Copper [periplasm] + H+ [cytosol] + Phosphate [cytosol]
   Genes: k141_37_63 or k141_7_12

3. Iron (II) transport via ABC system (periplasm) (FE2abcpp)
   ATP [cytosol] + Fe2+ [periplasm] + H2O [cytosol] -> ADP [cytosol] + Fe2+ [cytosol] + H+ [cytosol] + Phosphate [cytosol]
   Genes: k141_11_11 or (k141_22_16 and k141_22_17)

4. Iron (II) transport in via proton symport (periplasm) (FE2t2pp)
   Fe2+ [periplasm] + H+ [periplasm] -> Fe2+ [cytosol] + H+ [cytosol]
   Genes: k141_32_98

5. Iron transport from ferric-dicitrate via ABC system (periplasm) (FE3DCITabcpp)
   ATP [cytosol] + Fe(III)dicitrate [periplasm] + H2O [cytosol] -> ADP [cytosol] + 2 Citrate [cytosol] + Iron (Fe3+) [cytosol] + H+ [cytosol] + Phosphate [cytosol]
   Genes: k141_25_231 or k141_40_31

6. Fe-enterobactin transport via ABC system (periplasm) (FEENTERabcpp), EC 3.6.3.34
   ATP [cytosol] + Fe-enterobactin [periplasm] + H2O [cytosol] -> ADP [cytosol] + Fe-enterobactin [cytosol] + H+ [cytosol] + Phosphate [cytosol]

7. Fe-enterobactin reduction (Fe(III)-unloading) (FEENTERR1)
   FADH2 + 2 Fe-enterobactin -> 2 Enterochelin + FAD + 2 Fe2+ + 2 H+  (cytosol)

8. Enterochelin transport (secretion periplasm) (FEENTERtex)
   Enterochelin [periplasm] + H+ [periplasm] -> Enterochelin [extracellular space] + H+ [cytosol]

9. Ferroxidase (FEROpp), EC 1.16.3.1
   4 Fe2+ + 4 H+ + O2 -> 4 Iron (Fe3+) + 2 H2O  (periplasm)

10. Iron (III) transport via ABC system (periplasm to cytoplasm) (FE3abcpp), EC 3.6.3.30
   ATP [cytosol] + Iron (Fe3+) [periplasm] + H2O [cytosol] -> ADP [cytosol] + Iron (Fe3+) [cytosol] + H+ [cytosol] + Phosphate [cytosol]
   Genes: k141_27_153 or (k141_27_153 and k141_37_438)

11. Hydrogen sulfide oxidation (H2SO)
   Hydrogen sulfide + 2 O2 -> 2 H+ + Sulfate  (cytosol)
   Genes: none (spontaneous)

12. Mercury (Hg+2) ABC transporter (periplasm) (HG2abcpp)
   ATP [cytosol] + H2O [cytosol] + Mercury charged 2 [cytosol] -> ADP [cytosol] + H+ [cytosol] + Mercury charged 2 [periplasm] + Phosphate [cytosol]
   Genes: k141_37_63 or k141_7_12

13. Magnesium (Mg+2) ABC transporter (ubtake, periplasm) (MG2uabcpp), EC 3.6.3.2
   ATP [cytosol] + H2O [cytosol] + Magnesium [periplasm] -> ADP [cytosol] + H+ [cytosol] + Magnesium [cytosol] + Phosphate [cytosol]
   Genes: k141_27_83 or k141_30_15

14. Sodium proton antiporter (H:NA is 2) (periplasm) (NAt3_2pp)
   2 H+ [periplasm] + Sodium [cytosol] -> 2 H+ [cytosol] + Sodium [periplasm]
   Genes: k141_11_37

15. Sodium transport out via proton antiport (cytoplasm to periplasm) (NAt3pp)
   H+ [periplasm] + Sodium [cytosol] -> H+ [cytosol] + Sodium [periplasm]
   Genes: k141_37_150

16. Ammonia reversible transport (periplasm) (NH4tpp)
   Ammonium [periplasm] <-> Ammonium [cytosol]
   Genes: k141_37_151 (can also be spontaneous)

17. O2 transport via diffusion (periplasm) (O2tpp)
   O2 [periplasm] <-> O2 [cytosol]
   Genes: none (spontaneous)

18. Phosphate transport via ABC system (uptake, periplasm) (PIuabcpp), EC 3.6.3.27
   ATP [cytosol] + H2O [cytosol] + Phosphate [periplasm] -> ADP [cytosol] + H+ [cytosol] + 2 Phosphate [cytosol]
   Genes: (k141_37_313 and k141_37_315) or (k141_37_313 and k141_37_314 and k141_37_315) or (k141_37_312 and k141_37_313 and k141_37_314 and k141_37_315)

19. Salmochelin S4 Fe III transport via ABC system periplasm (SALCHS4FEabcpp)
   ATP [cytosol] + H2O [cytosol] + Salmochelin-S4-Fe-III [periplasm] -> ADP [cytosol] + H+ [cytosol] + Phosphate [cytosol] + Salmochelin-S4-Fe-III [cytosol]

20. Salmochelin S4 Fe III reduction Fe III unloading (SALCHS4FER1)
   FADH2 + 2 Salmochelin-S4-Fe-III -> FAD + 2 Fe2+ + 4 H+ + 2 Salmochelin-S4  (cytosol)

21. Salmochelin S4 transport secretion periplasm (SALCHS4tex)
   H+ [periplasm] + Salmochelin-S4 [periplasm] -> H+ [cytosol] + Salmochelin-S4 [extracellular space]

22. Selenite transport via diffusion, cytosol (SELTt)
   Selenite [extracellular space] <-> Selenite [cytosol]

23. Selenatenate transport via ABC system (periplasm) (SELabcpp)
   ATP [cytosol] + H2O [cytosol] + Selenate [periplasm] -> ADP [cytosol] + H+ [cytosol] + Phosphate [cytosol] + Selenate [cytosol]
   Genes: k141_37_438 or (k141_27_153 and k141_37_100) or (k141_37_100 and k141_37_501) or (k141_27_153 and k141_31_50 and k141_37_100)

24. SELt
   Selenate [extracellular space] <-> Selenate [cytosol]

25. Selenate transport via proton symport (periplasm) (SELtpp)
   2 H+ [periplasm] + Selenate [periplasm] -> 2 H+ [cytosol] + Selenate [cytosol]
   Genes: k141_37_100 and k141_37_501

26. Selenite ABC transporter (periplasm) (SLNTabcpp)
   ATP [cytosol] + H2O [cytosol] + Selenite [periplasm] -> ADP [cytosol] + H+ [cytosol] + Phosphate [cytosol] + Selenite [cytosol]
   Genes: k141_37_100 and k141_37_501

27. Selenite transport via proton symport (periplasm) (SLNTtpp)
   H+ [periplasm] + Selenite [periplasm] -> H+ [cytosol] + Selenite [cytosol]
   Genes: k141_37_100 and k141_37_501

28. Sulfate transport via ABC system (periplasm) (SULabcpp), EC 3.6.3.25
   ATP [cytosol] + H2O [cytosol] + Sulfate [periplasm] -> ADP [cytosol] + H+ [cytosol] + Phosphate [cytosol] + Sulfate [cytosol]
   Genes: k141_30_39 or k141_37_224 or k141_37_501 or (k141_25_159 and k141_37_100) or (k141_37_100 and k141_37_438) or (k141_37_100 and k141_37_501) or (k141_27_153 and k141_31_50 and k141_37_100)

29. Thiosulfate transport via ABC system (periplasm) (TSULabcpp), EC 3.6.3.25
   ATP [cytosol] + H2O [cytosol] + Thiosulfate [periplasm] -> ADP [cytosol] + H+ [cytosol] + Phosphate [cytosol] + Thiosulfate [cytosol]
   Genes: k141_37_224 or k141_37_501 or (k141_25_159 and k141_37_100) or (k141_37_100 and k141_37_438) or (k141_37_100 and k141_37_501) or (k141_27_153 and k141_31_50 and k141_37_100)

30. Cadmium (Cd+2) ABC transporter (periplasm) (CD2abcpp), EC 3.6.3.3, 3.6.3.46
   ATP [cytosol] + Cadmium [cytosol] + H2O [cytosol] -> ADP [cytosol] + Cadmium [periplasm] + H+ [cytosol] + Phosphate [cytosol]
   Genes: k141_37_63 or k141_7_12

31. Cadmium (+2) transport in via permease (no H+) (CD2tpp)
   Cadmium [periplasm] -> Cadmium [cytosol]

32. Cadmium (Cd+2) transport out via proton antiport (periplasm) (CD2t3pp)
   Cadmium [cytosol] + H+ [periplasm] -> Cadmium [periplasm] + H+ [cytosol]
   Genes: k141_27_146

33. Chloride transport out via proton antiport (2:1) (periplasm) (CLt3_2pp)
   2 Chloride [cytosol] + H+ [periplasm] -> 2 Chloride [periplasm] + H+ [cytosol]
   Genes: k141_30_27 or k141_37_75

34. Chloride ion transport in via diffusion (periplasm) (CLtipp)
   Chloride [periplasm] -> Chloride [cytosol]
   Genes: k141_37_75

35. Cobalt (Co+2) ABC transporter (periplasm) (COBALT2abcpp)
   ATP [cytosol] + Co2+ [cytosol] + H2O [cytosol] -> ADP [cytosol] + Co2+ [periplasm] + H+ [cytosol] + Phosphate [cytosol]
   Genes: k141_37_63 or k141_7_12 or (k141_25_237 and k141_37_248)

36. Cobalt II transport via ABC system periplasm I (Cobalt2abcppI)
   ATP [cytosol] + Co2+ [periplasm] + H2O [cytosol] -> ADP [cytosol] + Co2+ [cytosol] + H+ [cytosol] + Phosphate [cytosol]
   Genes: k141_11_27 or (k141_25_237 and k141_37_248)

37. Cobalt (Co+2) transport out via proton antiport (periplasm) (COBALT2t3pp)
   Co2+ [cytosol] + H+ [periplasm] -> Co2+ [periplasm] + H+ [cytosol]
   Genes: k141_27_146

38. Potassium transport in via proton symport (periplasm) (Kt2pp)
   H+ [periplasm] + Potassium [periplasm] -> H+ [cytosol] + Potassium [cytosol]
   Genes: k141_25_242 or k141_31_7

39. Potassium transport out via proton antiport (periplasm) (Kt3pp)
   H+ [periplasm] + Potassium [cytosol] -> H+ [cytosol] + Potassium [periplasm]
   Genes: k141_37_150

40. Manganese (Mn+2) transport out via proton antiport (periplasm) (MN2t3pp)
   H+ [periplasm] + Manganese [cytosol] -> H+ [cytosol] + Manganese [periplasm]
   Genes: k141_27_146

41. Manganese Mn2 transport via ABC system periplasm (MNabc_1), EC 3.6.3.35
   ATP [cytosol] + H2O [cytosol] + Manganese [periplasm] -> ADP [cytosol] + H+ [cytosol] + Manganese [cytosol] + Phosphate [cytosol]
   Genes: k141_22_17 or k141_25_181 or (k141_22_16 and k141_22_17)

42. Nickle (Ni+2) ABC transporter (periplasm) (NI2abcpp), EC 3.6.3.24
   ATP [cytosol] + H2O [cytosol] + Nickel [cytosol] -> ADP [cytosol] + H+ [cytosol] + Nickel [periplasm] + Phosphate [cytosol]
   Genes: k141_22_88 or k141_37_519 or k141_37_63 or k141_7_12

43. Nickel transport via ABC system (uptake, periplasm) (NI2uabcpp), EC 3.6.3.24
   ATP [cytosol] + H2O [cytosol] + Nickel [periplasm] -> ADP [cytosol] + H+ [cytosol] + Nickel [cytosol] + Phosphate [cytosol]
   Genes: k141_11_27 or k141_27_83 or k141_27_92 or (k141_25_237 and k141_37_248) or (k141_27_124 and k141_27_90) or (k141_37_517 and k141_37_518) or (k141_22_43 and k141_27_124 and k141_27_90) or (k141_22_88 and k141_27_90 and k141_37_516 and k141_37_517 and k141_37_519)

44. Nickle (Ni+2) transport out via proton antiport (periplasm) (NI2t3pp)
   H+ [periplasm] + Nickel [cytosol] -> H+ [cytosol] + Nickel [periplasm]
   Genes: k141_27_146

45. Zinc (Zn+2) ABC transporter, efflux (periplasm) (ZN2abcpp), EC 3.6.3.5
   ATP [cytosol] + H2O [cytosol] + Zinc [cytosol] -> ADP [cytosol] + H+ [cytosol] + Phosphate [cytosol] + Zinc [periplasm]
   Genes: k141_37_63 or k141_7_12

46. Zinc (Zn+2) transport via ABC system (periplasm) (ZNabcpp), EC 3.6.3.5
   ATP [cytosol] + H2O [cytosol] + Zinc [periplasm] -> ADP [cytosol] + H+ [cytosol] + Phosphate [cytosol] + Zinc [cytosol]
   Genes: k141_22_103 or k141_22_17

47. Zinc (Zn+2) transport out via proton antiport (periplasm) (ZN2t3pp)
   H+ [periplasm] + Zinc [cytosol] -> H+ [cytosol] + Zinc [periplasm]
   Genes: k141_27_146